One subsystem of Bacteroides sp. 4_3_47FAA (cgj-tang/MAMBO_MCMC_run), a genome-scale metabolic model of Bacteroides sp.: 5 reactions and 6 genes.
The model file names no subsystems; reactions are grouped by the subsystem or pathway that their identifiers have in BiGG, VMH, KEGG or MetaCyc, so a group may be only a fragment of its pathway.

1. phosphoserine transaminase, EC 2.6.1.52
   3-phosphonatooxypyruvate(3-) + L-glutamate(1-) → 2-Oxoglutarate + O-Phospho-L-serine  (cytosol)
   Genes: 457394.3.peg.1370 [g586]

2. phosphoserine phosphatase (L-serine), EC 3.1.3.3
   H2O + O-Phospho-L-serine → phosphate + L-serine  (cytosol)
   Genes: 457394.3.peg.3448 [g587]

3. glycine hydroxymethyltransferase, reversible, EC 2.1.2.1
   L-serine + 5,6,7,8-Tetrahydrofolate ⇌ Glycine + H2O + 5,10-Methylenetetrahydrofolate  (cytosol)
   Genes: 457394.3.peg.1265 [g321]

4. glycine C-acetyltransferase, EC 2.3.1.29
   Acetyl-CoA + Glycine ⇌ L-2-amino-3-oxobutanoic acid + CoA  (cytosol)
   Genes: 457394.3.peg.214 [g344] or 457394.3.peg.4458 [g345]

5. L-threonine dehydrogenase, EC 1.1.1.103
   NAD+ + L-threonine → L-2-amino-3-oxobutanoic acid + H+ + NADH  (cytosol)
   Genes: 457394.3.peg.213 [g652]

Genes: 457394.3.peg.1265, 457394.3.peg.214, 457394.3.peg.4458, 457394.3.peg.1370, 457394.3.peg.3448, 457394.3.peg.213

Subsystem: Glycine and Serine Metabolism